One subsystem of 1408452.3 (emmamglass/ProbioticsAndWomensHealth), a genome-scale metabolic model of Mycobacterium genavense ATCC 51234: 29 reactions and 18 genes.
The model file names no subsystems; reactions are grouped by the subsystem or pathway that their identifiers have in BiGG, VMH, KEGG or MetaCyc, so a group may be only a fragment of its pathway.
Identifiers like sye:Syncc9902_1396 are KEGG genes, often of other species, which seem to stand in for this genome's matching genes.

reaction | equation | compartment | EC | gene rule | PMID
glutathione-S-transferase | GSH + 2,3-Epoxyaflatoxin B1 <=> Aflatoxin B1exo-8,9-epoxide-GSH | cytosol | 2.5.1.18 | sye:Syncc9902_1396 | -
1,1-Dichloroethylene-Epoxide:Glutathione S-(Chloroepoxyethyl)Transferase [2-(S-Glutathionyl)Acetyl-Chloride-Forming] | 2,2-Dichlorooxirane + GSH <=> 2-(S-Glutathionyl)acetyl chloride + Cl- + H+ | cytosol | 2.5.1.18 | sye:Syncc9902_1396 | -
Trichloroethene:Glutathione S-(1,2-Dichlorovinyl)Transferase | TCE + GSH <=> DCVG + H+ + Cl- | cytosol | 2.5.1.18 | sye:Syncc9902_1396 | -
2-(S-Glutathionyl)Acetyl-Chloride:Glutathione 2-(S-Glutathionyl)Acetyltransferase | GSH + 2-(S-Glutathionyl)acetyl chloride <=> 2-(S-Glutathionyl)acetyl glutathione + H+ + Cl- | cytosol | 2.5.1.18 | sye:Syncc9902_1396 | -
Chloroacetyl-Chloride:Glutathione S-Chloroacetyltransferase | Chloroacetyl chloride + GSH <=> S-(2-Chloroacetyl)glutathione + H+ + Cl- | cytosol | 2.5.1.18 | sye:Syncc9902_1396 | -
1-Nitro-5-Hydroxy-6-Glutathionyl-5,6-Dihydronaphthalene Glutathione-Lyase (Epoxide-Forming) | 1-Nitronaphthalene-5,6-oxide + GSH <=> 1-Nitro-5-hydroxy-6-glutathionyl-5,6-dihydronaphthalene | cytosol | 2.5.1.18 | sye:Syncc9902_1396 | -
1-Nitro-7-Hydroxy-8-Glutathionyl-7,8-Dihydronaphthalene Glutathione-Lyase (Epoxide-Forming) | 1-Nitronaphthalene-7,8-oxide + GSH <=> 1-Nitro-7-hydroxy-8-glutathionyl-7,8-dihydronaphthalene | cytosol | 2.5.1.18 | sye:Syncc9902_1396 | -
2,3-Dihydro-2-S-Glutathionyl-3-Hydroxy Bromobenzene Glutathione-Lyase (Epoxide-Forming) | Bromobenzene-2,3-oxide + GSH <=> 2,3-Dihydro-2-S-glutathionyl-3-hydroxy bromobenzene | cytosol | 2.5.1.18 | sye:Syncc9902_1396 | -
(1S)-Hydroxy-(2S)-Glutathionyl-1,2-Dihydronaphthalene Glutathione-Lyase (Epoxide-Forming) | (1S,2R)-Naphthalene epoxide + GSH <=> (1S)-Hydroxy-(2S)-glutathionyl-1,2-dihydronaphthalene | cytosol | 2.5.1.18 | sye:Syncc9902_1396 | -
S-(2,2-Dichloro-1-Hydroxy)Ethyl-Glutathione 2,2-Dichloroacetaldehyde-Lyase (Glutathione-Forming) | 2,2-Dichloroacetaldehyde + GSH <=> S-(2,2-Dichloro-1-hydroxy)ethyl glutathione | cytosol | 2.5.1.18 | sye:Syncc9902_1396 | -
4,5-Dihydro-4-Hydroxy-5-S-Glutathionyl-Benzo[A]Pyrene Glutathione-Lyase (Epoxide-Forming) | Benzo[a]pyrene-4,5-oxide + GSH <=> 4,5-Dihydro-4-hydroxy-5-S-glutathionyl-benzo[a]pyrene | cytosol | 2.5.1.18 | sye:Syncc9902_1396 | -
2-Bromoacetaldehyde:Glutathione S-(Formylmethyl)Transferase | 2-Bromoacetaldehyde + GSH <=> HBr + S-(Formylmethyl)glutathione + H+ | cytosol | 2.5.1.18 | sye:Syncc9902_1396 | -
1,2-Dibromoethane:Glutathione Ethylenetransferase | 1,2-Dibromoethane + GSH <=> Glutathione episulfonium ion + H+ + 2 HBr | cytosol | 2.5.1.18 | sye:Syncc9902_1396 | -
(1R)-Glutathionyl-(2R)-Hydroxy-1,2-Dihydronaphthalene Glutathione-Lyase (Epoxide-Forming) | GSH + (1S,2R)-Naphthalene epoxide <=> (1R)-Glutathionyl-(2R)-hydroxy-1,2-dihydronaphthalene | cytosol | 2.5.1.18 | sye:Syncc9902_1396 | -
3,4-Dihydro-3-Hydroxy-4-S-Glutathionyl Bromobenzene Glutathione-Lyase (Epoxide-Forming) | Bromobenzene-3,4-oxide + GSH <=> 3,4-Dihydro-3-hydroxy-4-S-glutathionyl bromobenzene | cytosol | 2.5.1.18 | sye:Syncc9902_1396 | -
1-Nitro-5-Glutathionyl-6-Hydroxy-5,6-Dihydronaphthalene Glutathione-Lyase (Epoxide-Forming) | GSH + 1-Nitronaphthalene-5,6-oxide <=> 1-Nitro-5-glutathionyl-6-hydroxy-5,6-dihydronaphthalene | cytosol | 2.5.1.18 | sye:Syncc9902_1396 | -
(1R)-Hydroxy-(2R)-Glutathionyl-1,2-Dihydronaphthalene Glutathione-Lyase (Epoxide-Forming) | (1R,2S)-Naphthalene epoxide + GSH <=> (1R)-Hydroxy-(2R)-glutathionyl-1,2-dihydronaphthalene | cytosol | 2.5.1.18 | sye:Syncc9902_1396 | -
1-Nitro-7-Glutathionyl-8-Hydroxy-7,8-Dihydronaphthalene Glutathione-Lyase (Epoxide-Forming) | GSH + 1-Nitronaphthalene-7,8-oxide <=> 1-Nitro-7-glutathionyl-8-hydroxy-7,8-dihydronaphthalene | cytosol | 2.5.1.18 | sye:Syncc9902_1396 | -
Trichloroethanol:NAD+ oxidoreductase | Chloral hydrate + NADH + H+ <=> Trichloroethanol + H2O + NAD | cytosol | 1.1.1.1 | tvo:TVG1348694 or scu:SCE1572_42825 or mfj:MFLOJ_58300 or mgo:AFA91_11390 or bmd:BMD_3612 or nfa:NFA_35620 or rpb:RPB_1148 or nox:C5F49_08090 or rle:pRL120042 or mfj:MFLOJ_41770 or gom:D7316_00146 or mdx:BTO20_12475 or toy:FO059_07865 or mfj:MFLOJ_06010 or msm:MSMEG_6616 or bti:BTG_02115 | -
bromobenzene-3,4-oxide hydrolase | H2O + Bromobenzene-3,4-oxide <=> Bromobenzene-3,4-dihydrodiol | cytosol | 3.3.2.9 | fal:FRAAL3740 | -
(1R,2S)-naphthalene 1,2-oxide hydrolase | H2O + (1R,2S)-Naphthalene epoxide <=> trans-1,2-Dihydronaphthalene-1,2-diol | cytosol | 3.3.2.9 | fal:FRAAL3740 | -
epoxide hydrolase | H2O + 2,3-Epoxyaflatoxin B1 <=> Aflatoxin B1 diol | cytosol | 3.3.2.9 | fal:FRAAL3740 | -
microsomal epoxide hydrolase | 1a,11b-Dihydro-4,9-dimethylbenz[a]anthra[3,4-b]oxirene + H2O <=> trans-3,4-Dihydro-3,4-dihydroxy-7,12-dimethylbenz[a]anthracene | cytosol | 3.3.2.9 | fal:FRAAL3740 | -
(1S,2R)-naphthalene 1,2-oxide hydrolase | H2O + (1S,2R)-Naphthalene epoxide <=> 1,2-Dihydronaphthalene-1,2-diol | cytosol | 3.3.2.9 | fal:FRAAL3740 | -
benzo[a]pyrene-7,8-oxide hydrolase | Benzo[a]pyrene-7,8-oxide + H2O <=> Benzo[a]pyrene-cis-7,8-dihydrodiol | cytosol | 3.3.2.9 | fal:FRAAL3740 | -
7,8-dihydro-7-hydroxy-8-S-glutathionyl-benzo[a]pyrene hydrolase | Benzo[a]pyrene-cis-7,8-dihydrodiol + GSH <=> 7,8-Dihydro-7-hydroxy-8-S-glutathionyl-benzo[a]pyrene + H2O | cytosol | 2.5.1.18 | sye:Syncc9902_1396 | -
1-nitronaphthalene-5,6-oxide hydrolase | H2O + 1-Nitronaphthalene-5,6-oxide <=> 1,2-Dihydro-5-nitro-1,2-naphthalenediol | cytosol | 3.3.2.9 | fal:FRAAL3740 | -
microsomal epoxide hydrolase | 7,12-Dimethylbenz[a]anthracene 5,6-oxide + H2O <=> trans-5,6-Dihydro-5,6-dihydroxy-7,12-dimethylbenz[a]anthracene | cytosol | 3.3.2.9 | fal:FRAAL3740 | -
bromobenzene-2,3-oxide hydrolase | H2O + Bromobenzene-2,3-oxide <=> Bromobenzene-2,3-dihydrodiol | cytosol | 3.3.2.9 | fal:FRAAL3740 | -

Subsystem: Metabolism of xenobiotics by cytochrome P450